MetaCyc:D-galactose detoxification in an organism or community that the file does not name
Subsystem of Model Exported from COBRA Toolbox (emilpaulitz/PCM), a genome-scale metabolic model of an organism or community that the file does not name. It holds 6 reactions and 1 gene.

1. UTP:alpha-D-galactose-1-phosphate uridylyltransferase, EC 2.7.7.10, 2.7.7.64
   Uridine triphosphate + alpha-D-Galactose 1-phosphate + 0.447296 prot_standard -> Diphosphate, Pyrophosphate + UDP-alpha-D-galactose + H+, proton  (chloroplast)
   Note: Evidence and GPR from Uniprot or BRENDA

2. UTP:alpha-D-galactose-1-phosphate uridylyltransferase (reversible), EC 2.7.7.10, 2.7.7.64
   Diphosphate, Pyrophosphate + UDP-alpha-D-galactose + H+, proton + 0.447296 prot_standard -> Uridine triphosphate + alpha-D-Galactose 1-phosphate  (chloroplast)
   Note: Evidence and GPR from Uniprot or BRENDA

3. ATP:alpha-D-galactose 1-phosphotransferase (reversible), EC 2.7.1.6
   Adenosine 5-diphosphate + alpha-D-Galactose 1-phosphate + 0.447296 prot_standard -> Adenosine 5-triphosphate + H+, proton + alpha-D-Galactose  (chloroplast)
   Note: Evidence and GPR from Uniprot or BRENDA

4. ATP:alpha-D-galactose 1-phosphotransferase, EC 2.7.1.6
   Adenosine 5-triphosphate + H+, proton + alpha-D-Galactose + 0.447296 prot_standard -> Adenosine 5-diphosphate + alpha-D-Galactose 1-phosphate  (chloroplast)
   Note: Evidence and GPR from Uniprot or BRENDA

5. UDPG epimerase (reversible), EC 5.1.3.2
   UDP-alpha-D-galactose + 0.189371 prot_G00631 -> UDP-Glucose  (chloroplast)
   Genes: ATws_4_2G37610

6. UDPG epimerase, EC 5.1.3.2
   UDP-Glucose + 0.189371 prot_G00631 -> UDP-alpha-D-galactose  (chloroplast)
   Genes: ATws_4_2G37610